Vitamin B12 metabolism in Escherichia coli MP020940 1
Subsystem of AGORA2 Escherichia coli MP020940 1, a genome-scale metabolic model of Escherichia coli MP020940 1, version 2.01. It holds 21 reactions and 14 genes.

1. adenosylcobinamide amidohydrolase (ADCOBASr), EC 3.5.1.90
   adenosyl-cobyric acid + 1-Aminopropan-2-ol ⇌ Adenosyl cobinamide + H2O  (cytosol)
   Genes: WP_001307158.1
   MetaNetX MNXR81558

2. Adenosyl cobinamide kinase (ADOCBIK), EC 2.7.1.156
   Adenosyl cobinamide + ATP → Adenosyl cobinamide phosphate + ADP + H+  (cytosol)
   Genes: ECMP0209401_RS12395 or (ECMP0209401_RS01090 or WP_000951787.1)
   MetaNetX MNXR81559

3. Adenosyl cobinamide phosphate guanyltransferase (ACBIPGT), EC 2.7.1.156
   Adenosyl cobinamide phosphate + GTP + H+ → Adenosine-GDP-cobinamide + Diphosphate  (cytosol)
   Genes: 1116140.3.2448_35.peg
   MetaNetX MNXR356

4. Adenosylcobalamin 5-phosphate synthase (ADOCBLS), EC 3.1.3.73
   Adenosine-GDP-cobinamide + N1-(alpha-D-ribosyl)-5,6-dimethylbenzimidazole → Adenosylcobalamin + GMP + H+  (cytosol)
   Genes: 1116140.3.2447_37.peg
   MetaNetX MNXR81563

5. cob(I)alamin adenosyltransferase (CBLAT), EC 2.5.1.17
   ATP + Cob(I)alamin + H+ ⇌ Adenosylcobalamin + triphosphate(5-)  (cytosol)
   MetaNetX MNXR81874

6. Cobinamide adenyltransferase (CBIAT), EC 2.5.1.17
   ATP + Cobinamide + H+ ⇌ Adenosyl cobinamide + triphosphate(5-)  (cytosol)
   Genes: ECMP0209401_RS08085
   MetaNetX MNXR81868

7. Adenosyl cobinamide kinase (GTP) (ADOCBIK2), EC 2.7.1.156
   Adenosyl cobinamide + GTP → Adenosyl cobinamide phosphate + GDP + H+  (cytosol)
   Genes: ECMP0209401_RS12395 or (ECMP0209401_RS01090 or WP_000951787.1)
   MetaNetX MNXR85460

8. adenosylcobinamide-phosphate synthase (ADCPS1), EC 6.3.1.10
   adenosyl-cobyric acid + 1-Aminopropan-2-ol + ATP → Adenosyl cobinamide + ADP + H+ + phosphate  (cytosol)
   Genes: 1116140.3.1356.peg
   MetaNetX MNXR81553

9. adenosylcobinamide-phosphate synthase (ADCPS2), EC 6.3.1.10
   adenosyl-cobyric acid + D-1-Aminopropan-2-ol O-phosphate + ATP → Adenosyl cobinamide phosphate + ADP + H+ + phosphate  (cytosol)
   Genes: 1116140.3.1356.peg
   MetaNetX MNXR469

10. precorrin-4 C11-methyltransferase (CPC4MT), EC 2.1.1.133
   S-Adenosyl-L-methionine + cobalt-precorrin 4 → S-Adenosyl-L-homocysteine + cobalt-precorrin 5 + H+  (cytosol)
   MetaNetX MNXR68568

11. S adenosyl L methionine precorrin 1 C methyltransferase (P1CM)
   S-Adenosyl-L-methionine + Precorrin 1 ⇌ S-Adenosyl-L-homocysteine + dihydrosirohydrochlorin  (cytosol)
   Genes: ECMP0209401_RS20260
   MetaNetX MNXR6043

12. S adenosyl L methionine uroporphyrinogen III C methyltransferase (UPP3MT3)
   S-Adenosyl-L-methionine + Uroporphyrinogen III ⇌ S-Adenosyl-L-homocysteine + H+ + Precorrin 1  (cytosol)
   Genes: ECMP0209401_RS20260
   MetaNetX MNXR5475

13. sirohydrochlorin dehydrogenase (NAD) (SHCHD2), EC 1.3.1.76, 2.1.1.107
   dihydrosirohydrochlorin + NAD+ → H+ + NADH + sirohydrochlorin  (cytosol)
   Genes: 1116140.3.4013_1.peg or 1116140.3.4013_1.peg
   MetaNetX MNXR69898

14. sirohydrochlorin ferrochelatase (SHCHF), EC 2.1.1.107, 1.3.1.76, 4.99.1.4
   Fe2+ + sirohydrochlorin → 3 H+ + Siroheme  (cytosol)
   Genes: ECMP0209401_RS20260
   MetaNetX MNXR69900

15. precorrin-5 C1-methyltransferase (CPC5MT), EC 2.1.1.-
   S-Adenosyl-L-methionine + cobalt-precorrin 5 + H2O → Acetaldehyde + S-Adenosyl-L-homocysteine + cobalt-precorrin 6 + H+  (cytosol)
   MetaNetX MNXR68569

16. Oxygen Independent coproporphyrinogen-III oxidase (CPPPGO2), EC 1.3.99.22
   2 S-Adenosyl-L-methionine + Coproporphyrinogen III → 2 CO2 + 2 5-Deoxyadenosine + 2 L-methionine + Protoporphyrinogen IX  (cytosol)
   Genes: ECMP0209401_RS22920
   MetaNetX MNXR1273

17. protoporphyrinogen oxidase (anaerobic) (PPPGO3), EC 1.3.3.4
   3 Fumarate + Protoporphyrinogen IX → Protoporphyrin + 3 Succinate  (cytosol)
   Genes: ECMP0209401_RS22845
   MetaNetX MNXR69778

18. cob(II)yrinic acid a,c-diamide reductase (CYRDAR), EC 1.16.8.1
   2 Cob(II)yrinate a,c diamide + NADH → 2 Cob(I)yrinate a,c diamide + H+ + NAD+  (cytosol)
   MetaNetX MNXR71302

19. cob(I)yrinic acid a,c-diamide adenosyltransferase (CYRDAAT), EC 2.5.1.17
   ATP + Cob(I)yrinate a,c diamide + H+ → Adenosyl cobyrinate diamide + triphosphate(5-)  (cytosol)
   Genes: 1116140.3.1601_29.peg
   MetaNetX MNXR82082

20. L threonine kinase (LTHRK), EC 2.7.1.177
   ATP + L-threonine → ADP + H+ + L-Threonine O-3-phosphate  (cytosol)
   MetaNetX MNXR27465

21. alpha-ribazole 5-phosphate phosphatase (RZ5PP), EC 3.1.3.-
   N1-(5-Phospho-alpha-D-ribosyl)-5,6-dimethylbenzimidazole + H2O → phosphate + N1-(alpha-D-ribosyl)-5,6-dimethylbenzimidazole  (cytosol)
   Genes: ECMP0209401_RS04080
   MetaNetX MNXR4671

Genes: 1116140.3.2448_35.peg, WP_001307158.1, 1116140.3.1356.peg, ECMP0209401_RS12395, ECMP0209401_RS01090, WP_000951787.1, 1116140.3.2447_37.peg, ECMP0209401_RS08085, ECMP0209401_RS22920, 1116140.3.1601_29.peg, ECMP0209401_RS20260, ECMP0209401_RS22845, ECMP0209401_RS04080, 1116140.3.4013_1.peg